The Consensus Genome-Scale Metabolic Model of Yeast (hongzhonglu/digital_cell_course): Sphingolipid metabolism
Organism: Saccharomyces cerevisiae S288C
71 reactions and 5 genes.

- H2O + mannosylinositol phosphorylceramide A (C24) -> ceramide-1 (C24) + mannose-1D-myo-inositol 1-phosphate in the endoplasmic reticulum. IPS phospholipase C (EC 3.1.4.-), encoded by ISC1 [YER019W]. PMID 11006294, 18296751.
- ceramide-1 (C24) + H+ + NADPH + oxygen -> ceramide-2 (C24) + H2O + NADP(+) in the endoplasmic reticulum. ceramide-1 hydroxylase (24C) (EC 1.-.-.-), encoded by SUR2 [YDR297W]. PMID 18296751, 9368039. MetaNetX MNXR126673.
- ceramide-2 (C24) + H+ + NADPH + oxygen -> ceramide-3 (C24) + H2O + NADP(+) in the endoplasmic reticulum. ceramide-3 synthase (24C) (EC 1.-.-.-), encoded by SCS7 [YMR272C]. PMID 18296751, 9368039. MetaNetX MNXR126670.
- ceramide-3 (C24) + H+ + NADPH + oxygen -> ceramide-4 (C24) + H2O + NADP(+) in the endoplasmic reticulum. ceramide-4 synthase (24C) (EC 1.-.-.-), encoded by SCS7 [YMR272C]. PMID 18296751, 9368039. MetaNetX MNXR126672.
- ceramide-1 (C24) + H+ + NADPH + oxygen -> ceramide-2' (C24) + H2O + NADP(+) in the endoplasmic reticulum. ceramide-1 hydroxylase (24C) (EC 1.-.-.-), encoded by SCS7 [YMR272C]. PMID 18296751, 9368039. MetaNetX MNXR126668.
- H2O + mannosylinositol phosphorylceramide A (C26) -> ceramide-1 (C26) + mannose-1D-myo-inositol 1-phosphate in the endoplasmic reticulum. IPS phospholipase C (EC 3.1.4.-), encoded by ISC1 [YER019W]. PMID 11006294, 18296751.
- ceramide-1 (C26) + H+ + NADPH + oxygen -> ceramide-2 (C26) + H2O + NADP(+) in the endoplasmic reticulum. ceramide-1 hydroxylase (26C) (EC 1.-.-.-), encoded by SUR2 [YDR297W]. PMID 18296751, 9368039. MetaNetX MNXR126661.
- ceramide-2 (C26) + H+ + NADPH + oxygen -> ceramide-3 (C26) + H2O + NADP(+) in the endoplasmic reticulum. ceramide-3 synthase (26C) (EC 1.-.-.-), encoded by SCS7 [YMR272C]. PMID 18296751, 9368039. MetaNetX MNXR126669.
- ceramide-3 (C26) + H+ + NADPH + oxygen -> ceramide-4 (C26) + H2O + NADP(+) in the endoplasmic reticulum. ceramide-4 synthase (26C) (EC 1.-.-.-), encoded by SCS7 [YMR272C]. PMID 18296751, 9368039. MetaNetX MNXR126671.
- ceramide-1 (C26) + H+ + NADPH + oxygen -> ceramide-2' (C26) + H2O + NADP(+) in the endoplasmic reticulum. ceramide-1 hydroxylase (26C) (EC 1.-.-.-), encoded by SCS7 [YMR272C]. PMID 18296751, 9368039. MetaNetX MNXR126662.
- H2O + mannosylinositol phosphorylceramide B' (C24) -> ceramide-2' (C24) + mannose-1D-myo-inositol 1-phosphate in the endoplasmic reticulum. IPS phospholipase C (EC 3.1.4.-), encoded by ISC1 [YER019W]. PMID 11006294, 18296751.
- H2O + mannosylinositol phosphorylceramide B' (C26) -> ceramide-2' (C26) + mannose-1D-myo-inositol 1-phosphate in the endoplasmic reticulum. IPS phospholipase C (EC 3.1.4.-), encoded by ISC1 [YER019W]. PMID 11006294, 18296751.
- H2O + mannosylinositol phosphorylceramide B (C24) -> ceramide-2 (C24) + mannose-1D-myo-inositol 1-phosphate in the endoplasmic reticulum. IPS phospholipase C (EC 3.1.4.-), encoded by ISC1 [YER019W]. PMID 11006294, 18296751.
- H2O + mannosylinositol phosphorylceramide B (C26) -> ceramide-2 (C26) + mannose-1D-myo-inositol 1-phosphate in the endoplasmic reticulum. IPS phospholipase C (EC 3.1.4.-), encoded by ISC1 [YER019W]. PMID 11006294, 18296751.
- H2O + mannosylinositol phosphorylceramide C (C24) -> ceramide-3 (C24) + mannose-1D-myo-inositol 1-phosphate in the endoplasmic reticulum. IPS phospholipase C (EC 3.1.4.-), encoded by ISC1 [YER019W]. PMID 11006294, 18296751.
- H2O + mannosylinositol phosphorylceramide C (C26) -> ceramide-3 (C26) + mannose-1D-myo-inositol 1-phosphate in the endoplasmic reticulum. IPS phospholipase C (EC 3.1.4.-), encoded by ISC1 [YER019W]. PMID 11006294, 18296751.
- H2O + mannosylinositol phosphorylceramide D (C24) -> ceramide-4 (C24) + mannose-1D-myo-inositol 1-phosphate in the endoplasmic reticulum. IPS phospholipase C (EC 3.1.4.-), encoded by ISC1 [YER019W]. PMID 11006294, 18296751.
- H2O + mannosylinositol phosphorylceramide D (C26) -> ceramide-4 (C26) + mannose-1D-myo-inositol 1-phosphate in the endoplasmic reticulum. IPS phospholipase C (EC 3.1.4.-), encoded by ISC1 [YER019W]. PMID 11006294, 18296751.
- H2O + inositol phosphomannosylinositol phosphoceramide A (C24) -> ceramide-1 (C24) + mannose-(1D-myo-inositol 1-phosphate)2 in the endoplasmic reticulum. IPS phospholipase C (EC 3.1.4.-), encoded by ISC1 [YER019W]. PMID 11006294, 18296751.
- H2O + inositol phosphomannosylinositol phosphoceramide A (C26) -> ceramide-1 (C26) + mannose-(1D-myo-inositol 1-phosphate)2 in the endoplasmic reticulum. IPS phospholipase C (EC 3.1.4.-), encoded by ISC1 [YER019W]. PMID 11006294, 18296751.
- H2O + inositol phosphomannosylinositol phosphoceramide B' (C24) -> ceramide-2' (C24) + mannose-(1D-myo-inositol 1-phosphate)2 in the endoplasmic reticulum. IPS phospholipase C (EC 3.1.4.-), encoded by ISC1 [YER019W]. PMID 11006294, 18296751.
- H2O + inositol phosphomannosylinositol phosphoceramide B' (C26) -> ceramide-2' (C26) + mannose-(1D-myo-inositol 1-phosphate)2 in the endoplasmic reticulum. IPS phospholipase C (EC 3.1.4.-), encoded by ISC1 [YER019W]. PMID 11006294, 18296751.
- H2O + inositol phosphomannosylinositol phosphoceramide B (C24) -> ceramide-2 (C24) + mannose-(1D-myo-inositol 1-phosphate)2 in the endoplasmic reticulum. IPS phospholipase C (EC 3.1.4.-), encoded by ISC1 [YER019W]. PMID 11006294, 18296751.
- H2O + inositol phosphomannosylinositol phosphoceramide B (C26) -> ceramide-2 (C26) + mannose-(1D-myo-inositol 1-phosphate)2 in the endoplasmic reticulum. IPS phospholipase C (EC 3.1.4.-), encoded by ISC1 [YER019W]. PMID 11006294, 18296751.
- H2O + inositol phosphomannosylinositol phosphoceramide C (C24) -> ceramide-3 (C24) + mannose-(1D-myo-inositol 1-phosphate)2 in the endoplasmic reticulum. IPS phospholipase C (EC 3.1.4.-), encoded by ISC1 [YER019W]. PMID 11006294, 18296751.
- H2O + inositol phosphomannosylinositol phosphoceramide C (C26) -> ceramide-3 (C26) + mannose-(1D-myo-inositol 1-phosphate)2 in the endoplasmic reticulum. IPS phospholipase C (EC 3.1.4.-), encoded by ISC1 [YER019W]. PMID 11006294, 18296751.
- H2O + inositol phosphomannosylinositol phosphoceramide D (C24) -> ceramide-4 (C24) + mannose-(1D-myo-inositol 1-phosphate)2 in the endoplasmic reticulum. IPS phospholipase C (EC 3.1.4.-), encoded by ISC1 [YER019W]. PMID 11006294, 18296751.
- H2O + inositol phosphomannosylinositol phosphoceramide D (C26) -> ceramide-4 (C26) + mannose-(1D-myo-inositol 1-phosphate)2 in the endoplasmic reticulum. IPS phospholipase C (EC 3.1.4.-), encoded by ISC1 [YER019W]. PMID 11006294, 18296751.
- H2O + inositol-P-ceramide A (C24) -> 1D-myo-inositol 3-phosphate + ceramide-1 (C24) + 2 H+ in the mitochondrion. IPS phospholipase C (EC 3.1.4.-), encoded by ISC1 [YER019W]. PMID 17880915, 18296751. model.S(606,481) curated (PR #222)
- H2O + inositol-P-ceramide A (C26) -> 1D-myo-inositol 3-phosphate + ceramide-1 (C26) + 2 H+ in the mitochondrion. IPS phospholipase C (EC 3.1.4.-), encoded by ISC1 [YER019W]. PMID 17880915, 18296751. model.S(606,482) curated (PR #222)
- H2O + inositol-P-ceramide B' (C24) -> 1D-myo-inositol 3-phosphate + ceramide-2' (C24) + 2 H+ in the mitochondrion. IPS phospholipase C (EC 3.1.4.-), encoded by ISC1 [YER019W]. PMID 17880915, 18296751. model.S(606,483) curated (PR #222)
- H2O + inositol-P-ceramide B' (C26) -> 1D-myo-inositol 3-phosphate + ceramide-2' (C26) + 2 H+ in the mitochondrion. IPS phospholipase C (EC 3.1.4.-), encoded by ISC1 [YER019W]. PMID 17880915, 18296751. model.S(606,484) curated (PR #222)
- H2O + inositol-P-ceramide B (C24) -> 1D-myo-inositol 3-phosphate + ceramide-2 (C24) + 2 H+ in the mitochondrion. IPS phospholipase C (EC 3.1.4.-), encoded by ISC1 [YER019W]. PMID 17880915, 18296751. model.S(606,485) curated (PR #222)
- H2O + inositol-P-ceramide B (C26) -> 1D-myo-inositol 3-phosphate + ceramide-2 (C26) + 2 H+ in the mitochondrion. IPS phospholipase C (EC 3.1.4.-), encoded by ISC1 [YER019W]. PMID 17880915, 18296751. model.S(606,486) curated (PR #222)
- H2O + inositol-P-ceramide C (C24) -> 1D-myo-inositol 3-phosphate + ceramide-3 (C24) + 2 H+ in the mitochondrion. IPS phospholipase C (EC 3.1.4.-), encoded by ISC1 [YER019W]. PMID 17880915, 18296751. model.S(606,487) curated (PR #222)
- H2O + inositol-P-ceramide C (C26) -> 1D-myo-inositol 3-phosphate + ceramide-3 (C26) + 2 H+ in the mitochondrion. IPS phospholipase C (EC 3.1.4.-), encoded by ISC1 [YER019W]. PMID 17880915, 18296751. model.S(606,488) curated (PR #222)
- H2O + inositol-P-ceramide D (C24) -> 1D-myo-inositol 3-phosphate + ceramide-4 (C24) + 2 H+ in the mitochondrion. IPS phospholipase C (EC 3.1.4.-), encoded by ISC1 [YER019W]. PMID 17880915, 18296751. model.S(606,489) curated (PR #222)
- H2O + inositol-P-ceramide D (C26) -> 1D-myo-inositol 3-phosphate + ceramide-4 (C26) + 2 H+ in the mitochondrion. IPS phospholipase C (EC 3.1.4.-), encoded by ISC1 [YER019W]. PMID 17880915, 18296751. model.S(606,490) curated (PR #222)
- H2O + mannosylinositol phosphorylceramide A (C24) -> ceramide-1 (C24) + mannose-1D-myo-inositol 1-phosphate in the mitochondrion. IPS phospholipase C (EC 3.1.4.-), encoded by ISC1 [YER019W]. PMID 17880915, 18296751.
- H2O + mannosylinositol phosphorylceramide A (C26) -> ceramide-1 (C26) + mannose-1D-myo-inositol 1-phosphate in the mitochondrion. IPS phospholipase C (EC 3.1.4.-), encoded by ISC1 [YER019W]. PMID 17880915, 18296751.
- H2O + mannosylinositol phosphorylceramide B' (C24) -> ceramide-2' (C24) + mannose-1D-myo-inositol 1-phosphate in the mitochondrion. IPS phospholipase C (EC 3.1.4.-), encoded by ISC1 [YER019W]. PMID 17880915, 18296751.
- H2O + mannosylinositol phosphorylceramide B' (C26) -> ceramide-2' (C26) + mannose-1D-myo-inositol 1-phosphate in the mitochondrion. IPS phospholipase C (EC 3.1.4.-), encoded by ISC1 [YER019W]. PMID 17880915, 18296751.
- H2O + mannosylinositol phosphorylceramide B (C24) -> ceramide-2 (C24) + mannose-1D-myo-inositol 1-phosphate in the mitochondrion. IPS phospholipase C (EC 3.1.4.-), encoded by ISC1 [YER019W]. PMID 17880915, 18296751.
- H2O + mannosylinositol phosphorylceramide B (C26) -> ceramide-2 (C26) + mannose-1D-myo-inositol 1-phosphate in the mitochondrion. IPS phospholipase C (EC 3.1.4.-), encoded by ISC1 [YER019W]. PMID 17880915, 18296751.
- H2O + mannosylinositol phosphorylceramide C (C24) -> ceramide-3 (C24) + mannose-1D-myo-inositol 1-phosphate in the mitochondrion. IPS phospholipase C (EC 3.1.4.-), encoded by ISC1 [YER019W]. PMID 17880915, 18296751.
- H2O + mannosylinositol phosphorylceramide C (C26) -> ceramide-3 (C26) + mannose-1D-myo-inositol 1-phosphate in the mitochondrion. IPS phospholipase C (EC 3.1.4.-), encoded by ISC1 [YER019W]. PMID 17880915, 18296751.
- H2O + mannosylinositol phosphorylceramide D (C24) -> ceramide-4 (C24) + mannose-1D-myo-inositol 1-phosphate in the mitochondrion. IPS phospholipase C (EC 3.1.4.-), encoded by ISC1 [YER019W]. PMID 17880915, 18296751.
- H2O + mannosylinositol phosphorylceramide D (C26) -> ceramide-4 (C26) + mannose-1D-myo-inositol 1-phosphate in the mitochondrion. IPS phospholipase C (EC 3.1.4.-), encoded by ISC1 [YER019W]. PMID 17880915, 18296751.
- H2O + inositol phosphomannosylinositol phosphoceramide A (C24) -> ceramide-1 (C24) + mannose-(1D-myo-inositol 1-phosphate)2 in the mitochondrion. IPS phospholipase C (EC 3.1.4.-), encoded by ISC1 [YER019W]. PMID 17880915, 18296751.
- H2O + inositol phosphomannosylinositol phosphoceramide A (C26) -> ceramide-1 (C26) + mannose-(1D-myo-inositol 1-phosphate)2 in the mitochondrion. IPS phospholipase C (EC 3.1.4.-), encoded by ISC1 [YER019W]. PMID 17880915, 18296751.
- H2O + inositol phosphomannosylinositol phosphoceramide B' (C24) -> ceramide-2' (C24) + mannose-(1D-myo-inositol 1-phosphate)2 in the mitochondrion. IPS phospholipase C (EC 3.1.4.-), encoded by ISC1 [YER019W]. PMID 17880915, 18296751.
- H2O + inositol phosphomannosylinositol phosphoceramide B' (C26) -> ceramide-2' (C26) + mannose-(1D-myo-inositol 1-phosphate)2 in the mitochondrion. IPS phospholipase C (EC 3.1.4.-), encoded by ISC1 [YER019W]. PMID 17880915, 18296751.
- H2O + inositol phosphomannosylinositol phosphoceramide B (C24) -> ceramide-2 (C24) + mannose-(1D-myo-inositol 1-phosphate)2 in the mitochondrion. IPS phospholipase C (EC 3.1.4.-), encoded by ISC1 [YER019W]. PMID 17880915, 18296751.
- H2O + inositol phosphomannosylinositol phosphoceramide B (C26) -> ceramide-2 (C26) + mannose-(1D-myo-inositol 1-phosphate)2 in the mitochondrion. IPS phospholipase C (EC 3.1.4.-), encoded by ISC1 [YER019W]. PMID 17880915, 18296751.
- H2O + inositol phosphomannosylinositol phosphoceramide C (C24) -> ceramide-3 (C24) + mannose-(1D-myo-inositol 1-phosphate)2 in the mitochondrion. IPS phospholipase C (EC 3.1.4.-), encoded by ISC1 [YER019W]. PMID 17880915, 18296751.
- H2O + inositol phosphomannosylinositol phosphoceramide C (C26) -> ceramide-3 (C26) + mannose-(1D-myo-inositol 1-phosphate)2 in the mitochondrion. IPS phospholipase C (EC 3.1.4.-), encoded by ISC1 [YER019W]. PMID 17880915, 18296751.
- H2O + inositol phosphomannosylinositol phosphoceramide D (C24) -> ceramide-4 (C24) + mannose-(1D-myo-inositol 1-phosphate)2 in the mitochondrion. IPS phospholipase C (EC 3.1.4.-), encoded by ISC1 [YER019W]. PMID 17880915, 18296751.
- H2O + inositol phosphomannosylinositol phosphoceramide D (C26) -> ceramide-4 (C26) + mannose-(1D-myo-inositol 1-phosphate)2 in the mitochondrion. IPS phospholipase C (EC 3.1.4.-), encoded by ISC1 [YER019W]. PMID 17880915, 18296751.
- H2O + inositol-P-ceramide A (C24) -> 1D-myo-inositol 1-phosphate + ceramide-1 (C24) + 2 H+ in the endoplasmic reticulum. IPS phospholipase C (EC 3.1.4.-), encoded by ISC1 [YER019W]. PMID 11006294, 18296751. model.S(602,511) curated (PR #222)
- H2O + inositol-P-ceramide A (C26) -> 1D-myo-inositol 1-phosphate + ceramide-1 (C26) + 2 H+ in the endoplasmic reticulum. IPS phospholipase C (EC 3.1.4.-), encoded by ISC1 [YER019W]. PMID 11006294, 18296751. model.S(602,512) curated (PR #222)
- H2O + inositol-P-ceramide B' (C24) -> 1D-myo-inositol 1-phosphate + ceramide-2' (C24) + 2 H+ in the endoplasmic reticulum. IPS phospholipase C (EC 3.1.4.-), encoded by ISC1 [YER019W]. PMID 11006294, 18296751. model.S(602,513) curated (PR #222)
- H2O + inositol-P-ceramide B' (C26) -> 1D-myo-inositol 1-phosphate + ceramide-2' (C26) + 2 H+ in the endoplasmic reticulum. IPS phospholipase C (EC 3.1.4.-), encoded by ISC1 [YER019W]. PMID 11006294, 18296751. model.S(602,514) curated (PR #222)
- H2O + inositol-P-ceramide B (C24) -> 1D-myo-inositol 1-phosphate + ceramide-2 (C24) + 2 H+ in the endoplasmic reticulum. IPS phospholipase C (EC 3.1.4.-), encoded by ISC1 [YER019W]. PMID 11006294, 18296751. model.S(602,515) curated (PR #222)
- H2O + inositol-P-ceramide B (C26) -> 1D-myo-inositol 1-phosphate + ceramide-2 (C26) + 2 H+ in the endoplasmic reticulum. IPS phospholipase C (EC 3.1.4.-), encoded by ISC1 [YER019W]. PMID 11006294, 18296751. model.S(602,516) curated (PR #222)
- H2O + inositol-P-ceramide C (C24) -> 1D-myo-inositol 1-phosphate + ceramide-3 (C24) + 2 H+ in the endoplasmic reticulum. IPS phospholipase C (EC 3.1.4.-), encoded by ISC1 [YER019W]. PMID 11006294, 18296751. model.S(602,517) curated (PR #222)
- H2O + inositol-P-ceramide C (C26) -> 1D-myo-inositol 1-phosphate + ceramide-3 (C26) + 2 H+ in the endoplasmic reticulum. IPS phospholipase C (EC 3.1.4.-), encoded by ISC1 [YER019W]. PMID 11006294, 18296751. model.S(602,518) curated (PR #222)
- H2O + inositol-P-ceramide D (C24) -> 1D-myo-inositol 1-phosphate + ceramide-4 (C24) + 2 H+ in the endoplasmic reticulum. IPS phospholipase C (EC 3.1.4.-), encoded by ISC1 [YER019W]. PMID 11006294, 18296751. model.S(602,519) curated (PR #222)
- H2O + inositol-P-ceramide D (C26) -> 1D-myo-inositol 1-phosphate + ceramide-4 (C26) + 2 H+ in the endoplasmic reticulum. IPS phospholipase C (EC 3.1.4.-), encoded by ISC1 [YER019W]. PMID 11006294, 18296751. model.S(602,520) curated (PR #222)
- H+ + NADPH + oxygen + sphinganine -> H2O + NADP(+) + phytosphingosine in the endoplasmic reticulum. phytosphingosine synthesis (EC 1.-.-.-), encoded by SUR2 [YDR297W]. PMID 18296751, 9368039. KEGG R06525; MetaNetX MNXR103263. MetaNetX ID curated (PR #220) | alternative MetaNetX ID MNXR110321 (PR #220)
- ATP + phytosphingosine -> ADP + H+ + phytosphingosine 1-phosphate in the endoplasmic reticulum. sphingolipid long chain base kinase (phytosphingosine) (EC 2.7.1.91), encoded by LCB5 [YLR260W] or LCB4 [YOR171C]. PMID 18296751, 9677363. MetaNetX MNXR104440.
- ATP + sphinganine -> ADP + H+ + sphinganine 1-phosphate in the endoplasmic reticulum. sphingolipid long chain base kinase (sphinganine) (EC 2.7.1.91), encoded by LCB5 [YLR260W] or LCB4 [YOR171C]. PMID 18296751, 9677363. KEGG R02976; MetaNetX MNXR104439.